Sulfur cycle - Bombus affinis (rusty patched bumble bee)
KEGG pathway baff01320
Organism: Bombus affinis (rusty patched bumble bee) (Eukaryotes > Animals > Insects > Hymenoptera)
The steps and any description are KEGG's general ones. This genome's genes are matched to them by orthology.
Class: Pathway map

[Reactions]
* Sulfate => Adenylyl sulfate. ATP + Sulfate <=> Diphosphate + Adenylyl sulfate (R00529, EC 2.7.7.4). Catalysed by 3'-phosphoadenosine 5'-phosphosulfate synthase: 126925232, Papss (126928743).
* Adenylyl sulfate => 3'-Phosphoadenylyl sulfate. ATP + Adenylyl sulfate <=> ADP + 3'-Phosphoadenylyl sulfate (R00509, EC 2.7.1.25). Catalysed by 3'-phosphoadenosine 5'-phosphosulfate synthase: 126925232, Papss.
